Metabolic pathways - Pseudomonas fluorescens UK4 (part 3 of 10)
KEGG pathway pfn01100
Organism: Pseudomonas fluorescens UK4 (Prokaryotes > Bacteria > other Gammaproteobacteria > Pseudomonas)
Genes are placed on KEGG's reference pathway by orthology. The organism may not use every step.

## Ubiquinone biosynthesis, prokaryotes, chorismate (+ polyprenyl-PP) => ubiquinol (module M00117, complete in this genome)
7. 2-Methoxy-6-all-trans-polyprenyl-1,4-benzoquinol <=> 5-Methoxy-2-methyl-3-(all-trans-polyprenyl)benzene-1,4-diol. S-Adenosyl-L-methionine + 2-Methoxy-6-all-trans-polyprenyl-1,4-benzoquinol <=> S-Adenosyl-L-homocysteine + 5-Methoxy-2-methyl-3-(all-trans-polyprenyl)benzene-1,4-diol (R09737, EC 2.1.1.201). Catalysed by demethylmenaquinone methyltransferase / 2-methoxy-6-polyprenyl-1,4-benzoquinol methylase: ubiE (HZ99_20030).
8. 5-Methoxy-2-methyl-3-(all-trans-polyprenyl)benzene-1,4-diol <=> 3-Demethylubiquinol. 5-Methoxy-2-methyl-3-(all-trans-polyprenyl)benzene-1,4-diol + Reduced acceptor + Oxygen <=> 3-Demethylubiquinol + Acceptor + H2O (R12067, EC 1.14.99.60). Catalysed by 3-demethoxyubiquinol 3-hydroxylase: HZ99_14615.
9. 3-Demethylubiquinol <=> Ubiquinol. S-Adenosyl-L-methionine + 3-Demethylubiquinol <=> S-Adenosyl-L-homocysteine + Ubiquinol (R12657, EC 2.1.1.64). Catalysed by 2-polyprenyl-6-hydroxyphenyl methylase / 3-demethylubiquinone-9 3-methyltransferase: HZ99_27050.

## Methylcitrate cycle (module M00982, complete in this genome)
1. Oxaloacetate + Propanoyl-CoA <=> 2-Methylcitrate. 2-Methylcitrate + CoA <=> Propanoyl-CoA + Oxaloacetate + H2O (R00931, EC 2.3.3.5). Catalysed by 2-methylcitrate synthase: HZ99_08655.
2. 2-Methylcitrate <=> 2-Methyl-trans-aconitate. 2-Methylcitrate <=> 2-Methyl-trans-aconitate + H2O (R11263, EC 4.2.1.117). Catalysed by 2-methylcitrate dehydratase (2-methyl-trans-aconitate forming): HZ99_08650.
3. 2-Methyl-trans-aconitate <=> (Z)-But-2-ene-1,2,3-tricarboxylate (R11264, EC 5.3.3.-). Catalysed by 2-methylaconitate isomerase: HZ99_08645.
- Alternative to steps 2-3: 2-Methylcitrate <=> (Z)-But-2-ene-1,2,3-tricarboxylate. 2-Methylcitrate <=> (Z)-But-2-ene-1,2,3-tricarboxylate + H2O (R04424, EC 4.2.1.79). Catalysed by 2-methylcitrate dehydratase: prpD (HZ99_08640).
4. (Z)-But-2-ene-1,2,3-tricarboxylate <=> (2S,3R)-3-Hydroxybutane-1,2,3-tricarboxylate. (2S,3R)-3-Hydroxybutane-1,2,3-tricarboxylate <=> (Z)-But-2-ene-1,2,3-tricarboxylate + H2O (R04425, EC 4.2.1.99). Catalysed by aconitate hydratase 2 / 2-methylisocitrate dehydratase: HZ99_01180; aconitate hydratase A / 2-methylisocitrate dehydratase: HZ99_08210.
5. (2S,3R)-3-Hydroxybutane-1,2,3-tricarboxylate <=> Succinate. (2S,3R)-3-Hydroxybutane-1,2,3-tricarboxylate <=> Pyruvate + Succinate (R00409, EC 4.1.3.30). Catalysed by isocitrate/methylisocitrate lyase: HZ99_05770; methylisocitrate lyase: prpB (HZ99_08660).
6. Succinate <=> Fumarate. Reaction R02164 (sdhA, sdhB, HZ99_26210, HZ99_26215), as in step 8 of module M00009.
7. Fumarate <=> (S)-Malate. Reaction R01082 (HZ99_10810, aspA, HZ99_26995), as in step 9 of module M00009.
8. (S)-Malate <=> Oxaloacetate. Reaction R00361 (HZ99_07965, HZ99_12295), as in step 10 of module M00009.

## Deoxyribonucleotide biosynthesis, ADP/GDP/CDP/UDP => dATP/dGTP/dCTP/dUTP (module M00053, complete in this genome)
1. ADP <=> dADP. dADP + Thioredoxin disulfide + H2O <=> Thioredoxin + ADP (R02017, EC 1.17.4.1). Catalysed by ribonucleoside-diphosphate reductase alpha chain: HZ99_09350; ribonucleoside-diphosphate reductase beta chain: HZ99_01950, HZ99_09985.
2. dADP <=> dATP. ATP + dADP <=> ADP + dATP (R01137, EC 2.7.4.6). Catalysed by nucleoside-diphosphate kinase: HZ99_23570.
3. New starting compound: GDP <=> dGDP. dGDP + Thioredoxin disulfide + H2O <=> GDP + Thioredoxin (R02019, EC 1.17.4.1). Catalysed by ribonucleoside-diphosphate reductase alpha chain: HZ99_09350; ribonucleoside-diphosphate reductase beta chain: HZ99_01950, HZ99_09985.
4. dGDP <=> dGTP. ATP + dGDP <=> ADP + dGTP (R01857, EC 2.7.4.6). Catalysed by nucleoside-diphosphate kinase: HZ99_23570.
5. New starting compound: CDP <=> dCDP. dCDP + Thioredoxin disulfide + H2O <=> Thioredoxin + CDP (R02024, EC 1.17.4.1). Catalysed by ribonucleoside-diphosphate reductase alpha chain: HZ99_09350; ribonucleoside-diphosphate reductase beta chain: HZ99_01950, HZ99_09985.
6. dCDP <=> dCTP. ATP + dCDP <=> ADP + dCTP (R02326, EC 2.7.4.6). Catalysed by nucleoside-diphosphate kinase: HZ99_23570.
7. New starting compound: UDP <=> dUDP. dUDP + Thioredoxin disulfide + H2O <=> Thioredoxin + UDP (R02018, EC 1.17.4.1). Catalysed by ribonucleoside-diphosphate reductase alpha chain: HZ99_09350; ribonucleoside-diphosphate reductase beta chain: HZ99_01950, HZ99_09985.
8. dUDP <=> dUTP. ATP + dUDP <=> ADP + dUTP (R02331, EC 2.7.4.6). Catalysed by nucleoside-diphosphate kinase: HZ99_23570.

## Gluconeogenesis, oxaloacetate => fructose-6P (module M00003, complete in this genome)
1. Oxaloacetate <=> Phosphoenolpyruvate. ATP + Oxaloacetate <=> ADP + Phosphoenolpyruvate + CO2 (R00341, EC 4.1.1.49). Catalysed by phosphoenolpyruvate carboxykinase (ATP): HZ99_19425.
2. Phosphoenolpyruvate <=> 2-Phospho-D-glycerate. 2-Phospho-D-glycerate <=> Phosphoenolpyruvate + H2O (R00658, EC 4.2.1.11). Catalysed by enolase 1/2/3: eno (HZ99_24245).
3. 2-Phospho-D-glycerate <=> 3-Phospho-D-glycerate (R01518, EC 5.4.2.12). Catalysed by 2,3-bisphosphoglycerate-independent phosphoglycerate mutase: HZ99_19775.
4. 3-Phospho-D-glycerate <=> 3-Phospho-D-glyceroyl phosphate. ATP + 3-Phospho-D-glycerate <=> ADP + 3-Phospho-D-glyceroyl phosphate (R01512, EC 2.7.2.3). Catalysed by phosphoglycerate kinase: HZ99_15615.
5. 3-Phospho-D-glyceroyl phosphate <=> D-Glyceraldehyde 3-phosphate. D-Glyceraldehyde 3-phosphate + Orthophosphate + NAD+ <=> 3-Phospho-D-glyceroyl phosphate + NADH + H+ (R01061, EC 1.2.1.12). Catalysed by glyceraldehyde 3-phosphate dehydrogenase (phosphorylating): HZ99_08090, gapA (HZ99_10875).
6. D-Glyceraldehyde 3-phosphate <=> Glycerone phosphate (R01015, EC 5.3.1.1). Catalysed by triosephosphate isomerase (TIM): HZ99_22225.
7. Glycerone phosphate + D-Glyceraldehyde 3-phosphate <=> D-Fructose 1,6-bisphosphate. D-Fructose 1,6-bisphosphate <=> Glycerone phosphate + D-Glyceraldehyde 3-phosphate (R01068, EC 4.1.2.13). Catalysed by fructose-bisphosphate aldolase, class II: HZ99_15600.
8. D-Fructose 1,6-bisphosphate <=> D-Fructose 6-phosphate. D-Fructose 1,6-bisphosphate + H2O <=> D-Fructose 6-phosphate + Orthophosphate (R00762, EC 3.1.3.11). Catalysed by fructose-1,6-bisphosphatase I: HZ99_19850.

## Benzoate degradation, benzoate => catechol / methylbenzoate => methylcatechol (module M00551, complete in this genome)
1. Benzoate <=> (1R,6S)-1,6-Dihydroxycyclohexa-2,4-diene-1-carboxylate. Benzoate + NADH + H+ + Oxygen <=> (1R,6S)-1,6-Dihydroxycyclohexa-2,4-diene-1-carboxylate + NAD+ (R05621, EC 1.14.12.10). Catalysed by benzoate/toluate 1,2-dioxygenase subunit alpha: HZ99_02905; benzoate/toluate 1,2-dioxygenase subunit beta: HZ99_02910; benzoate/toluate 1,2-dioxygenase reductase component: HZ99_02915.
2. (1R,6S)-1,6-Dihydroxycyclohexa-2,4-diene-1-carboxylate <=> Catechol. (1R,6S)-1,6-Dihydroxycyclohexa-2,4-diene-1-carboxylate + NAD+ <=> Catechol + NADH + CO2 + H+ (R00813, EC 1.3.1.25). Catalysed by dihydroxycyclohexadiene carboxylate dehydrogenase: benD (HZ99_02920).
3. New starting compound: Toluate <=> cis-1,2-Dihydroxy-4-methylcyclohexa-3,5-diene-1-carboxylate. Toluate + Oxygen + NADH + H+ <=> cis-1,2-Dihydroxy-4-methylcyclohexa-3,5-diene-1-carboxylate + NAD+ (R05290, EC 1.14.12.-). Catalysed by benzoate/toluate 1,2-dioxygenase subunit alpha: HZ99_02905; benzoate/toluate 1,2-dioxygenase subunit beta: HZ99_02910; benzoate/toluate 1,2-dioxygenase reductase component: HZ99_02915.
4. cis-1,2-Dihydroxy-4-methylcyclohexa-3,5-diene-1-carboxylate <=> 4-Methylcatechol. cis-1,2-Dihydroxy-4-methylcyclohexa-3,5-diene-1-carboxylate + NAD+ <=> 4-Methylcatechol + CO2 + NADH + H+ (R05292, EC 1.3.1.67). Catalysed by dihydroxycyclohexadiene carboxylate dehydrogenase: benD.
5. New starting compound: o-Toluate <=> 1,2-Dihydroxy-6-methylcyclohexa-3,5-dienecarboxylate. o-Toluate + Oxygen + NADH + H+ <=> 1,2-Dihydroxy-6-methylcyclohexa-3,5-dienecarboxylate + NAD+ (R05428, EC 1.14.12.-). Catalysed by benzoate/toluate 1,2-dioxygenase subunit alpha: HZ99_02905; benzoate/toluate 1,2-dioxygenase subunit beta: HZ99_02910; benzoate/toluate 1,2-dioxygenase reductase component: HZ99_02915.
6. 1,2-Dihydroxy-6-methylcyclohexa-3,5-dienecarboxylate <=> 2,3-Dihydroxytoluene. 1,2-Dihydroxy-6-methylcyclohexa-3,5-dienecarboxylate + NAD+ <=> 2,3-Dihydroxytoluene + NADH + CO2 + H+ (R05314, EC 1.3.1.68). Catalysed by dihydroxycyclohexadiene carboxylate dehydrogenase: benD.
7. New starting compound: m-Methylbenzoate <=> 1,6-Dihydroxy-5-methylcyclohexa-2,4-dienecarboxylate. m-Methylbenzoate + NADH + Oxygen + H+ <=> 1,6-Dihydroxy-5-methylcyclohexa-2,4-dienecarboxylate + NAD+ (R05665, EC 1.14.12.-). Catalysed by benzoate/toluate 1,2-dioxygenase subunit alpha: HZ99_02905; benzoate/toluate 1,2-dioxygenase subunit beta: HZ99_02910; benzoate/toluate 1,2-dioxygenase reductase component: HZ99_02915.
8. 1,6-Dihydroxy-5-methylcyclohexa-2,4-dienecarboxylate <=> 2,3-Dihydroxytoluene. 1,6-Dihydroxy-5-methylcyclohexa-2,4-dienecarboxylate + NAD+ <=> 2,3-Dihydroxytoluene + CO2 + NADH + H+ (R05309, EC 1.3.1.-). Catalysed by dihydroxycyclohexadiene carboxylate dehydrogenase: benD.

## Siroheme biosynthesis, glutamyl-tRNA => siroheme (module M00846, complete in this genome)
1. L-Glutamyl-tRNA(Glu) <=> (S)-4-Amino-5-oxopentanoate. Reaction R04109 (HZ99_22805), as in step 2 of module M00121.
2. (S)-4-Amino-5-oxopentanoate <=> 5-Aminolevulinate. Reaction R02272 (HZ99_13470), as in step 3 of module M00121.
3. 5-Aminolevulinate <=> Porphobilinogen. Reaction R00036 (HZ99_06515, HZ99_16585), as in step 4 of module M00121.
4. Porphobilinogen <=> Hydroxymethylbilane. Reaction R00084 (HZ99_16680), as in step 5 of module M00121.
5. Hydroxymethylbilane <=> Uroporphyrinogen III. Reaction R03165 (HZ99_16675), as in step 6 of module M00121.
6. Uroporphyrinogen III <=> Precorrin 2. 2 S-Adenosyl-L-methionine + Uroporphyrinogen III <=> 2 S-Adenosyl-L-homocysteine + Precorrin 2 (R03194, EC 2.1.1.107). Catalysed by uroporphyrin-III C-methyltransferase / precorrin-2 dehydrogenase / sirohydrochlorin ferrochelatase: HZ99_05635; uroporphyrin-III C-methyltransferase: HZ99_08550; uroporphyrin-III C-methyltransferase: HZ99_16670.
7. Precorrin 2 <=> Sirohydrochlorin. Precorrin 2 + NAD+ <=> Sirohydrochlorin + NADH + H+ (R03947, EC 1.3.1.76). Catalysed by uroporphyrin-III C-methyltransferase / precorrin-2 dehydrogenase / sirohydrochlorin ferrochelatase: HZ99_05635.
8. Sirohydrochlorin <=> Siroheme. Siroheme + 2 H+ <=> Fe2+ + Sirohydrochlorin (R02864, EC 4.99.1.4). Catalysed by uroporphyrin-III C-methyltransferase / precorrin-2 dehydrogenase / sirohydrochlorin ferrochelatase: HZ99_05635.

## Ubiquinone biosynthesis, O2-independent, prokaryotes, chorismate (+ polyprenyl-PP) => ubiquinol (module M00989, complete in this genome)
1. Chorismate <=> 4-Hydroxybenzoate. Reaction R01302 (HZ99_17085), as in step 1 of module M00117.
2. 4-Hydroxybenzoate + all-trans-Polyprenyl diphosphate <=> 4-Hydroxy-3-polyprenylbenzoate. Reaction R05000 (ubiA), as in step 2 of module M00117.
3. 4-Hydroxy-3-polyprenylbenzoate <=> 2-Polyprenylphenol. Reaction R04985 (HZ99_16535, HZ99_13660), as in step 3 of module M00117.
4. 2-Polyprenylphenol <=> 2-Polyprenyl-6-hydroxyphenol. 2-Polyprenylphenol + Prephenate + Acceptor <=> 2-Polyprenyl-6-hydroxyphenol + Phenylpyruvate + CO2 + Reduced acceptor (R13439, EC 1.97.1.15). Catalysed by 2-(all-trans-polyprenyl)phenol 6-hydroxylase (prephenate) UbiU: HZ99_02005; 2-(all-trans-polyprenyl)phenol 6-hydroxylase (prephenate) UbiV: HZ99_02010.
5. 2-Polyprenyl-6-hydroxyphenol <=> 2-Polyprenyl-6-methoxyphenol. Reaction R08769 (HZ99_27050), as in step 5 of module M00117.
6. 2-Polyprenyl-6-methoxyphenol <=> 2-Methoxy-6-all-trans-polyprenyl-1,4-benzoquinol. 2-Polyprenyl-6-methoxyphenol + Prephenate + Acceptor <=> 2-Methoxy-6-all-trans-polyprenyl-1,4-benzoquinol + Phenylpyruvate + CO2 + Reduced acceptor (R13440, EC 1.97.1.15). Catalysed by 2-(all-trans-polyprenyl)phenol 6-hydroxylase (prephenate) UbiU: HZ99_02005; 2-(all-trans-polyprenyl)phenol 6-hydroxylase (prephenate) UbiV: HZ99_02010.
7. 2-Methoxy-6-all-trans-polyprenyl-1,4-benzoquinol <=> 5-Methoxy-2-methyl-3-(all-trans-polyprenyl)benzene-1,4-diol. Reaction R09737 (ubiE), as in step 7 of module M00117.
8. 5-Methoxy-2-methyl-3-(all-trans-polyprenyl)benzene-1,4-diol <=> 3-Demethylubiquinol. 5-Methoxy-2-methyl-3-(all-trans-polyprenyl)benzene-1,4-diol + Prephenate + Acceptor <=> 3-Demethylubiquinol + Phenylpyruvate + CO2 + Reduced acceptor (R13441, EC 1.97.1.15). Catalysed by 2-(all-trans-polyprenyl)phenol 6-hydroxylase (prephenate) UbiU: HZ99_02005; 2-(all-trans-polyprenyl)phenol 6-hydroxylase (prephenate) UbiV: HZ99_02010.
9. 3-Demethylubiquinol <=> Ubiquinol. Reaction R12657 (HZ99_27050), as in step 9 of module M00117.

## PreQ1 biosynthesis, GTP => 7-Aminomethyl-7-deazaguanine (module M00988, complete in this genome)
1. GTP <=> Formamidopyrimidine nucleoside triphosphate. Reaction R00428 (HZ99_26835, HZ99_17370), as in step 1 of module M00126.
2. Formamidopyrimidine nucleoside triphosphate <=> 2,5-Diaminopyrimidine nucleoside triphosphate. Reaction R05046 (HZ99_26835, HZ99_17370), as in step 2 of module M00126.
3. 2,5-Diaminopyrimidine nucleoside triphosphate <=> 2,5-Diamino-6-(5'-triphosphoryl-3',4'-trihydroxy-2'-oxopentyl)-amino-4-oxopyrimidine. Reaction R05048 (HZ99_26835, HZ99_17370), as in step 3 of module M00126.
4. 2,5-Diamino-6-(5'-triphosphoryl-3',4'-trihydroxy-2'-oxopentyl)-amino-4-oxopyrimidine <=> 7,8-Dihydroneopterin 3'-triphosphate. Reaction R04639 (HZ99_26835, HZ99_17370), as in step 4 of module M00126.
5. 7,8-Dihydroneopterin 3'-triphosphate <=> 6-Carboxy-5,6,7,8-tetrahydropterin. 7,8-Dihydroneopterin 3'-triphosphate + H2O <=> 6-Carboxy-5,6,7,8-tetrahydropterin + Acetaldehyde + Triphosphate (R09959, EC 4.1.2.50). Catalysed by 6-pyruvoyltetrahydropterin/6-carboxytetrahydropterin synthase: HZ99_06680.
6. 6-Carboxy-5,6,7,8-tetrahydropterin <=> 7-Carboxy-7-carbaguanine. 6-Carboxy-5,6,7,8-tetrahydropterin <=> 7-Carboxy-7-carbaguanine + Ammonia (R10002, EC 4.3.99.3). Catalysed by 7-carboxy-7-deazaguanine synthase: HZ99_10570.
7. 7-Carboxy-7-carbaguanine <=> 7-Cyano-7-carbaguanine. 2 ATP + Ammonia + 7-Carboxy-7-carbaguanine <=> 2 AMP + 2 Diphosphate + 7-Cyano-7-carbaguanine (R09978, EC 6.3.4.20). Catalysed by 7-cyano-7-deazaguanine synthase: HZ99_10565.
8. 7-Cyano-7-carbaguanine <=> 7-Aminomethyl-7-carbaguanine. 7-Aminomethyl-7-carbaguanine + 2 NADP+ <=> 7-Cyano-7-carbaguanine + 2 NADPH + 2 H+ (R07605, EC 1.7.1.13). Catalysed by 7-cyano-7-deazaguanine reductase: HZ99_08030.

## Shikimate pathway, phosphoenolpyruvate + erythrose-4P => chorismate (module M00022, complete in this genome)
1. Phosphoenolpyruvate + D-Erythrose 4-phosphate <=> 2-Dehydro-3-deoxy-D-arabino-heptonate 7-phosphate. Phosphoenolpyruvate + D-Erythrose 4-phosphate + H2O <=> 2-Dehydro-3-deoxy-D-arabino-heptonate 7-phosphate + Orthophosphate (R01826, EC 2.5.1.54). Catalysed by 3-deoxy-7-phosphoheptulonate synthase: HZ99_05155, HZ99_27360, HZ99_27445.
2. 2-Dehydro-3-deoxy-D-arabino-heptonate 7-phosphate <=> 3-Dehydroquinate. 2-Dehydro-3-deoxy-D-arabino-heptonate 7-phosphate <=> 3-Dehydroquinate + Orthophosphate (R03083, EC 4.2.3.4). Catalysed by 3-dehydroquinate synthase: HZ99_20190.
3. 3-Dehydroquinate <=> 3-Dehydroshikimate. 3-Dehydroquinate <=> 3-Dehydroshikimate + H2O (R03084, EC 4.2.1.10). Catalysed by 3-dehydroquinate dehydratase II: HZ99_21125.
4. 3-Dehydroshikimate <=> Shikimate. Shikimate + NADP+ <=> 3-Dehydroshikimate + NADPH + H+ (R02413, EC 1.1.1.25). Catalysed by shikimate dehydrogenase: HZ99_06585, aroE (HZ99_17955).
5. Shikimate <=> Shikimate 3-phosphate. ATP + Shikimate <=> ADP + Shikimate 3-phosphate (R02412, EC 2.7.1.71). Catalysed by shikimate kinase: HZ99_20185.
6. Shikimate 3-phosphate <=> 5-O-(1-Carboxyvinyl)-3-phosphoshikimate. Phosphoenolpyruvate + Shikimate 3-phosphate <=> Orthophosphate + 5-O-(1-Carboxyvinyl)-3-phosphoshikimate (R03460, EC 2.5.1.19). Catalysed by 3-phosphoshikimate 1-carboxyvinyltransferase: HZ99_01885; cyclohexadieny/prephenate dehydrogenase / 3-phosphoshikimate 1-carboxyvinyltransferase: HZ99_27085.
7. 5-O-(1-Carboxyvinyl)-3-phosphoshikimate <=> Chorismate. 5-O-(1-Carboxyvinyl)-3-phosphoshikimate <=> Chorismate + Orthophosphate (R01714, EC 4.2.3.5). Catalysed by chorismate synthase: HZ99_26880.

## Pyridoxal phosphate biosynthesis, erythrose-4P => pyridoxal-P (module M00124, complete in this genome)
1. D-Erythrose 4-phosphate <=> 4-Phospho-D-erythronate. D-Erythrose 4-phosphate + NAD+ + H2O <=> 4-Phospho-D-erythronate + NADH + H+ (R01825, EC 1.2.1.72). Catalysed by D-erythrose 4-phosphate dehydrogenase: gapA (HZ99_15620).
2. 4-Phospho-D-erythronate <=> 2-Oxo-3-hydroxy-4-phosphobutanoate. 4-Phospho-D-erythronate + NAD+ <=> 2-Oxo-3-hydroxy-4-phosphobutanoate + NADH + H+ (R04210, EC 1.1.1.290). Catalysed by erythronate-4-phosphate dehydrogenase: HZ99_08190.
3. 2-Oxo-3-hydroxy-4-phosphobutanoate <=> O-Phospho-4-hydroxy-L-threonine. O-Phospho-4-hydroxy-L-threonine + 2-Oxoglutarate <=> 2-Oxo-3-hydroxy-4-phosphobutanoate + L-Glutamate (R05085, EC 2.6.1.52). Catalysed by phosphoserine aminotransferase: HZ99_27070.
4. O-Phospho-4-hydroxy-L-threonine <=> 2-Amino-3-oxo-4-phosphonooxybutyrate. O-Phospho-4-hydroxy-L-threonine + NAD+ <=> 2-Amino-3-oxo-4-phosphonooxybutyrate + NADH + H+ (R05681, EC 1.1.1.262). Catalysed by 4-hydroxythreonine-4-phosphate dehydrogenase: HZ99_14740.
5. 2-Amino-3-oxo-4-phosphonooxybutyrate <=> 3-Amino-2-oxopropyl phosphate. 2-Amino-3-oxo-4-phosphonooxybutyrate <=> 3-Amino-2-oxopropyl phosphate + CO2 (R07406, EC 1.1.1.262). Catalysed by 4-hydroxythreonine-4-phosphate dehydrogenase: HZ99_14740.
6. 3-Amino-2-oxopropyl phosphate <=> Pyridoxine phosphate. 3-Amino-2-oxopropyl phosphate + 1-Deoxy-D-xylulose 5-phosphate <=> Pyridoxine phosphate + Orthophosphate + 2 H2O (R05838, EC 2.6.99.2). Catalysed by pyridoxine 5-phosphate synthase: HZ99_11695.
7. Pyridoxine phosphate <=> Pyridoxal phosphate. Pyridoxine phosphate + Oxygen <=> Hydrogen peroxide + Pyridoxal phosphate (R00278, EC 1.4.3.5). Catalysed by pyridoxamine 5'-phosphate oxidase: HZ99_01990, HZ99_24390.

## Betaine degradation, bacteria, betaine => pyruvate (module M00975, complete in this genome)
1. Betaine <=> N,N-Dimethylglycine. Betaine + NADH + H+ + Oxygen <=> N,N-Dimethylglycine + NAD+ + Formaldehyde + H2O (R13016, EC 1.14.13.251). Catalysed by glycine betaine monooxygenase A: HZ99_15405; glycine betaine monooxygenase B: HZ99_15400.
2. N,N-Dimethylglycine <=> Sarcosine. N,N-Dimethylglycine + 2 Oxidized ferredoxin + H2O <=> Sarcosine + Formaldehyde + 2 Reduced ferredoxin + 2 H+ (R13028, EC 1.5.7.3). Catalysed by N,N-dimethylglycine/sarcosine dehydrogenase: HZ99_15425; N,N-dimethylglycine/sarcosine dehydrogenase ferredoxin subunit: HZ99_15420; N,N-dimethylglycine/sarcosine catabolism electron transfer flavoprotein subunit alpha: HZ99_15415; N,N-dimethylglycine/sarcosine catabolism electron transfer flavoprotein subunit beta: HZ99_15410.
3. Sarcosine <=> Glycine. Sarcosine + H2O + Oxygen <=> Glycine + Formaldehyde + Hydrogen peroxide (R00610, EC 1.5.3.1). Catalysed by sarcosine oxidase, subunit alpha: HZ99_15370; sarcosine oxidase, subunit beta: HZ99_15380; sarcosine oxidase, subunit delta: HZ99_15375; sarcosine oxidase, subunit gamma: HZ99_15365. Alternatively: Sarcosine + Tetrahydrofolate + Oxygen <=> Glycine + 5,10-Methylenetetrahydrofolate + Hydrogen peroxide (R12967, EC 1.5.3.24). Catalysed by sarcosine oxidase, subunit alpha: HZ99_15370; sarcosine oxidase, subunit beta: HZ99_15380; sarcosine oxidase, subunit delta: HZ99_15375; sarcosine oxidase, subunit gamma: HZ99_15365. Alternatively: Sarcosine + 2 Oxidized ferredoxin + H2O <=> Glycine + Formaldehyde + 2 Reduced ferredoxin + 2 H+ (R13029, EC 1.5.7.3). Catalysed by N,N-dimethylglycine/sarcosine dehydrogenase: HZ99_15425; N,N-dimethylglycine/sarcosine dehydrogenase ferredoxin subunit: HZ99_15420; N,N-dimethylglycine/sarcosine catabolism electron transfer flavoprotein subunit alpha: HZ99_15415; N,N-dimethylglycine/sarcosine catabolism electron transfer flavoprotein subunit beta: HZ99_15410.
4. Glycine <=> L-Serine. 5,10-Methylenetetrahydrofolate + Glycine + H2O <=> Tetrahydrofolate + L-Serine (R00945, EC 2.1.2.1). Catalysed by glycine hydroxymethyltransferase: glyA (HZ99_13075), glyA (HZ99_15385).
5. L-Serine <=> Pyruvate. L-Serine <=> Pyruvate + Ammonia (R00220, EC 4.3.1.17, 4.3.1.19). Catalysed by L-serine dehydratase: HZ99_10505, HZ99_15485, HZ99_23120; threonine dehydratase: HZ99_16180.

## UDP-MurNAc biosynthesis, Fru-6P => UDP-MurNAc (module M00995, complete in this genome)
1. D-Fructose 6-phosphate <=> D-Glucosamine 6-phosphate. L-Glutamine + D-Fructose 6-phosphate <=> L-Glutamate + D-Glucosamine 6-phosphate (R00768, EC 2.6.1.16). Catalysed by glutamine---fructose-6-phosphate transaminase (isomerizing): HZ99_17745, HZ99_23760.
2. D-Glucosamine 6-phosphate <=> alpha-D-Glucosamine 1-phosphate. alpha-D-Glucosamine 1-phosphate <=> D-Glucosamine 6-phosphate (R02060, EC 5.4.2.10). Catalysed by phosphoglucosamine mutase: glmM (HZ99_22220).
3. alpha-D-Glucosamine 1-phosphate <=> N-Acetyl-alpha-D-glucosamine 1-phosphate. Acetyl-CoA + alpha-D-Glucosamine 1-phosphate <=> CoA + N-Acetyl-alpha-D-glucosamine 1-phosphate (R05332, EC 2.3.1.157). Catalysed by bifunctional UDP-N-acetylglucosamine pyrophosphorylase / glucosamine-1-phosphate N-acetyltransferase: glmU (HZ99_17755).
4. N-Acetyl-alpha-D-glucosamine 1-phosphate <=> UDP-N-acetyl-alpha-D-glucosamine. UTP + N-Acetyl-alpha-D-glucosamine 1-phosphate <=> Diphosphate + UDP-N-acetyl-alpha-D-glucosamine (R00416, EC 2.7.7.23). Catalysed by bifunctional UDP-N-acetylglucosamine pyrophosphorylase / glucosamine-1-phosphate N-acetyltransferase: glmU.
5. UDP-N-acetyl-alpha-D-glucosamine <=> UDP-N-acetyl-3-(1-carboxyvinyl)-D-glucosamine. Phosphoenolpyruvate + UDP-N-acetyl-alpha-D-glucosamine <=> UDP-N-acetyl-3-(1-carboxyvinyl)-D-glucosamine + Orthophosphate (R00660, EC 2.5.1.7). Catalysed by UDP-N-acetylglucosamine 1-carboxyvinyltransferase: HZ99_12340.
6. UDP-N-acetyl-3-(1-carboxyvinyl)-D-glucosamine <=> UDP-N-acetylmuramate. UDP-N-acetylmuramate + NAD+ <=> UDP-N-acetyl-3-(1-carboxyvinyl)-D-glucosamine + NADH + H+ (R03191, EC 1.3.1.98). Catalysed by UDP-N-acetylmuramate dehydrogenase: HZ99_09205. Alternatively: UDP-N-acetylmuramate + NADP+ <=> UDP-N-acetyl-3-(1-carboxyvinyl)-D-glucosamine + NADPH + H+ (R03192, EC 1.3.1.98). Catalysed by UDP-N-acetylmuramate dehydrogenase: HZ99_09205.

## Tryptophan biosynthesis, chorismate => tryptophan (module M00023, complete in this genome)
1. Chorismate <=> Anthranilate. Chorismate + Ammonia <=> Anthranilate + Pyruvate + H2O (R00985, EC 4.1.3.27). Catalysed by anthranilate synthase component I: HZ99_14660; anthranilate synthase component II: HZ99_14645. Alternatively: Chorismate + L-Glutamine <=> Anthranilate + Pyruvate + L-Glutamate (R00986, EC 4.1.3.27). Catalysed by anthranilate synthase component I: HZ99_14660; anthranilate synthase component II: HZ99_14645.
2. Anthranilate <=> N-(5-Phospho-D-ribosyl)anthranilate. N-(5-Phospho-D-ribosyl)anthranilate + Diphosphate <=> Anthranilate + 5-Phospho-alpha-D-ribose 1-diphosphate (R01073, EC 2.4.2.18). Catalysed by anthranilate phosphoribosyltransferase: trpD (HZ99_14640).
3. N-(5-Phospho-D-ribosyl)anthranilate <=> 1-(2-Carboxyphenylamino)-1-deoxy-D-ribulose 5-phosphate (R03509, EC 5.3.1.24). Catalysed by phosphoribosylanthranilate isomerase: HZ99_07535.
4. 1-(2-Carboxyphenylamino)-1-deoxy-D-ribulose 5-phosphate <=> Indoleglycerol phosphate. 1-(2-Carboxyphenylamino)-1-deoxy-D-ribulose 5-phosphate <=> Indoleglycerol phosphate + CO2 + H2O (R03508, EC 4.1.1.48). Catalysed by indole-3-glycerol phosphate synthase: trpC (HZ99_14635).
5. Indoleglycerol phosphate <=> L-Tryptophan. L-Serine + Indoleglycerol phosphate <=> L-Tryptophan + D-Glyceraldehyde 3-phosphate + H2O (R02722, EC 4.2.1.20). Catalysed by tryptophan synthase alpha chain: trpA (HZ99_18005); tryptophan synthase beta chain: HZ99_18010.

## Ornithine biosynthesis, glutamate => ornithine (module M00028, complete in this genome)
1. L-Glutamate <=> N-Acetyl-L-glutamate. Acetyl-CoA + L-Glutamate <=> CoA + N-Acetyl-L-glutamate (R00259, EC 2.3.1.1). Catalysed by glutamate N-acetyltransferase / amino-acid N-acetyltransferase: argJ (HZ99_10705); amino-acid N-acetyltransferase: HZ99_16365.
2. N-Acetyl-L-glutamate <=> N-Acetyl-L-glutamate 5-phosphate. ATP + N-Acetyl-L-glutamate <=> ADP + N-Acetyl-L-glutamate 5-phosphate (R02649, EC 2.7.2.8). Catalysed by acetylglutamate kinase: HZ99_16960.
3. N-Acetyl-L-glutamate 5-phosphate <=> N-Acetyl-L-glutamate 5-semialdehyde. N-Acetyl-L-glutamate 5-semialdehyde + Orthophosphate + NADP+ <=> N-Acetyl-L-glutamate 5-phosphate + NADPH + H+ (R03443, EC 1.2.1.38). Catalysed by N-acetyl-gamma-glutamyl-phosphate reductase: HZ99_14585.
4. N-Acetyl-L-glutamate 5-semialdehyde <=> N-Acetylornithine. N-Acetylornithine + 2-Oxoglutarate <=> N-Acetyl-L-glutamate 5-semialdehyde + L-Glutamate (R02283, EC 2.6.1.11). Catalysed by acetylornithine/N-succinyldiaminopimelate aminotransferase: HZ99_07935, HZ99_15185.
5. N-Acetylornithine <=> L-Ornithine. N-Acetylornithine + H2O <=> Acetate + L-Ornithine (R00669, EC 3.5.1.16). Catalysed by acetylornithine deacetylase: HZ99_05095, HZ99_16370. Alternatively: N-Acetylornithine + L-Glutamate <=> L-Ornithine + N-Acetyl-L-glutamate (R02282, EC 2.3.1.35). Catalysed by glutamate N-acetyltransferase / amino-acid N-acetyltransferase: argJ.

## Pyrimidine degradation, uracil => beta-alanine, thymine => 3-aminoisobutanoate (module M00046, complete in this genome)
1. Uracil <=> 5,6-Dihydrouracil. 5,6-Dihydrouracil + NAD+ <=> Uracil + NADH + H+ (R00977, EC 1.3.1.1). Catalysed by dihydropyrimidine dehydrogenase (NAD+) subunit PreT: HZ99_06230; dihydropyrimidine dehydrogenase (NAD+) subunit PreA: HZ99_06235.
2. 5,6-Dihydrouracil <=> 3-Ureidopropionate. 5,6-Dihydrouracil + H2O <=> 3-Ureidopropionate (R02269, EC 3.5.2.2). Catalysed by dihydropyrimidinase: HZ99_06225.
3. 3-Ureidopropionate <=> beta-Alanine. 3-Ureidopropionate + H2O <=> beta-Alanine + CO2 + Ammonia (R00905, EC 3.5.1.6). Catalysed by beta-ureidopropionase / N-carbamoyl-L-amino-acid hydrolase: HZ99_00745, HZ99_06215.
4. New starting compound: Thymine <=> (R)-5,6-Dihydrothymine. (R)-5,6-Dihydrothymine + NAD+ <=> Thymine + NADH + H+ (R11026, EC 1.3.1.1). Catalysed by dihydropyrimidine dehydrogenase (NAD+) subunit PreT: HZ99_06230; dihydropyrimidine dehydrogenase (NAD+) subunit PreA: HZ99_06235.
5. (R)-5,6-Dihydrothymine <=> (R)-3-Ureidoisobutyrate. (R)-5,6-Dihydrothymine + H2O <=> (R)-3-Ureidoisobutyrate (R03055, EC 3.5.2.2). Catalysed by dihydropyrimidinase: HZ99_06225.
6. (R)-3-Ureidoisobutyrate <=> (R)-3-Amino-2-methylpropanoate. (R)-3-Ureidoisobutyrate + H2O <=> (R)-3-Amino-2-methylpropanoate + CO2 + Ammonia (R04666, EC 3.5.1.6). Catalysed by beta-ureidopropionase / N-carbamoyl-L-amino-acid hydrolase: HZ99_00745, HZ99_06215.

## Threonine biosynthesis, aspartate => homoserine => threonine (module M00018, complete in this genome)
1. L-Aspartate <=> 4-Phospho-L-aspartate. Reaction R00480 (HZ99_09865), as in step 1 of module M00016.
2. 4-Phospho-L-aspartate <=> L-Aspartate 4-semialdehyde. Reaction R02291 (HZ99_07555), as in step 2 of module M00016.
3. L-Aspartate 4-semialdehyde <=> L-Homoserine. L-Homoserine + NAD+ <=> L-Aspartate 4-semialdehyde + NADH + H+ (R01773, EC 1.1.1.3). Catalysed by homoserine dehydrogenase: HZ99_23865. Alternatively: L-Homoserine + NADP+ <=> L-Aspartate 4-semialdehyde + NADPH + H+ (R01775, EC 1.1.1.3). Catalysed by homoserine dehydrogenase: HZ99_23865.
4. L-Homoserine <=> O-Phospho-L-homoserine. ATP + L-Homoserine <=> ADP + O-Phospho-L-homoserine (R01771, EC 2.7.1.39). Catalysed by phosphoserine / homoserine phosphotransferase: thrH (HZ99_08690); homoserine kinase type II: HZ99_18210.
5. O-Phospho-L-homoserine <=> L-Threonine. O-Phospho-L-homoserine + H2O <=> L-Threonine + Orthophosphate (R01466, EC 4.2.3.1). Catalysed by threonine synthase: HZ99_23870.

## Und-P-alpha-L-Ara4N biosynthesis, UDP-Glc => UDP-L-Ara4FN => Und-P-alpha-L-Ara4N (module M00761, complete in this genome)
1. UDP-glucose <=> UDP-glucuronate. UDP-glucose + H2O + 2 NAD+ <=> UDP-glucuronate + 2 NADH + 2 H+ (R00286, EC 1.1.1.22). Catalysed by UDPglucose 6-dehydrogenase: HZ99_03645, HZ99_09595.
2. UDP-glucuronate <=> UDP-L-Ara4O. UDP-glucuronate + NAD+ <=> UDP-L-Ara4O + CO2 + NADH + H+ (R07658, EC 1.1.1.305). Catalysed by UDP-4-amino-4-deoxy-L-arabinose formyltransferase / UDP-glucuronic acid dehydrogenase (UDP-4-keto-hexauronic acid decarboxylating): HZ99_09570.
3. UDP-L-Ara4O <=> UDP-L-Ara4N. UDP-L-Ara4O + L-Glutamate <=> UDP-L-Ara4N + 2-Oxoglutarate (R07659, EC 2.6.1.87). Catalysed by UDP-4-amino-4-deoxy-L-arabinose-oxoglutarate aminotransferase: HZ99_09560.
